Folate biosynthesis in Haemophilus influenzae (strain 10810)
Subsystem of Path2Models BMID000000141564, a genome-scale metabolic model of Haemophilus influenzae (strain 10810). It holds 27 reactions and 24 genes.
The model assigns no subsystems; reactions are grouped by the KEGG pathway of their KEGG reaction, so a group may be only a fragment of its pathway. Arrows are two-way because the pipeline did not curate directions.

1. dihydrofolate:NAD+ oxidoreductase (MNXR14999_i), EC 1.5.1.3
   H(+) + NADH(2-) + folate <=> dihydrofolate(2-) + NAD(+)  (intracellular)
   Genes: HIB_10320
   KEGG R02235

2. 5,6,7,8-tetrahydrofolate:NAD+ oxidoreductase (MNXR14705_i), EC 1.5.1.3
   H(+) + NADH(2-) + dihydrofolate(2-) <=> (6S)-5,6,7,8-tetrahydrofolate + NAD(+)  (intracellular)
   Genes: HIB_10320
   KEGG R00936

3. 5,6,7,8-tetrahydrofolate:NAD+ oxidoreductase (MNXR14706_i), EC 1.5.1.3
   2 H(+) + 2 NADH(2-) + folate <=> (6S)-5,6,7,8-tetrahydrofolate + 2 NAD(+)  (intracellular)
   Genes: HIB_10320
   KEGG R00937

4. 5,6,7,8-tetrahydrofolate:NADP+ oxidoreductase (MNXR1561_i), EC 1.5.1.3
   H(+) + dihydrofolate(2-) + NADPH <=> NADP(+) + (6S)-5,6,7,8-tetrahydrofolate  (intracellular)
   Genes: HIB_10320 or MetaCyc_GHI0_1083_MONOMER
   KEGG R00939

5. dihydrofolate:NADP+ oxidoreductase (MNXR2269_i), EC 1.5.1.3
   H(+) + NADPH + folate <=> dihydrofolate(2-) + NADP(+)  (intracellular)
   Genes: HIB_10320
   KEGG R02236

6. 7,8-dihydropteroate:L-glutamate ligase (ADP-forming) (MNXR32670_i), EC 6.3.2.12, 6.3.2.17
   H(+) + dihydrofolate(2-) + ADP + phosphate <=> ATP + L-glutamate + 7,8-dihydropteroate  (intracellular)
   Genes: HIB_14160 or MetaCyc_GHI0_1469_MONOMER
   KEGG R02237

7. 2-amino-4-hydroxy-6-hydroxymethyl-7,8-dihydropteridine-diphosphate:4-aminobenzoate 2-amino-4-hydroxydihydropteridine-6-methenyltransferase (MNXR55231_i), EC 2.5.1.15
   2-Amino-4-hydroxy-6-hydroxymethyl-7,8-dihydropteridine diphosphate + 4-aminobenzoate <=> diphosphate(3-) + 7,8-dihydropteroate  (intracellular)
   Genes: HIB_16720 or MetaCyc_GHI0_1725_MONOMER
   KEGG R03067

8. 2-amino-4-hydroxy-6-hydroxymethyl-7,8-dihydropteridine:4-aminobenzoate 2-amino-4-hydroxydihydropteridine-6-methenyltransferase (MNXR1587_i), EC 2.5.1.15
   H2O + 7,8-dihydropteroate <=> 4-aminobenzoate + 2-amino-6-(hydroxymethyl)-7,8-dihydropteridin-4-ol  (intracellular)
   Genes: HIB_16720
   KEGG R03066

9. ATP:2-amino-4-hydroxy-6-hydroxymethyl-7,8-dihydropteridine 6'-pyrophosphotransferase (MNXR55638_i), EC 2.7.6.3
   H(+) + 2-Amino-4-hydroxy-6-hydroxymethyl-7,8-dihydropteridine diphosphate + AMP <=> ATP + 2-amino-6-(hydroxymethyl)-7,8-dihydropteridin-4-ol  (intracellular)
   Genes: HIB_00570 or MetaCyc_GHI0_58_MONOMER
   KEGG R03503

10. 2-amino-4-hydroxy-6-(D-erythro-1,2,3-trihydroxypropyl)-7,8-dihydropteridine glycolaldehyde-lyase (MNXR1567_i), EC 4.1.2.25
   7,8-dihydroneopterin <=> glycolaldehyde + 2-amino-6-(hydroxymethyl)-7,8-dihydropteridin-4-ol  (intracellular)
   Genes: HIB_03240 or MetaCyc_GHI0_343_MONOMER
   KEGG R03504

11. 4-amino-4-deoxychorismate pyruvate-lyase (MNXR467_i), EC 4.1.3.38
   H(+) + pyruvate + 4-aminobenzoate <=> 4-amino-4-deoxychorismate(1-)  (intracellular)
   Genes: HIB_13260 or MetaCyc_GHI0_613_MONOMER
   KEGG R05553

12. chorismate:L-glutamine aminotransferase (MNXR30623_i), EC 2.6.1.85
   chorismate(2-) + L-glutamine zwitterion <=> 4-amino-4-deoxychorismate(1-) + L-glutamate  (intracellular)
   Genes: HIB_13270 or HIB_13280
   KEGG R01716

13. Tetrahydrofolyl-[Glu](n):L-glutamate gamma-ligase (ADP-forming) (MNXR36005_i), EC 6.3.2.17
   Tetrahydrofolyl-[Glu](n) + ATP + L-glutamate <=> Tetrahydrofolyl-[Glu](n) + ADP + phosphate  (intracellular)
   Genes: HIB_14160
   KEGG R04241

14. Tetrahydrofolate:L-glutamate gamma-ligase (ADP-forming) (MNXR55940_i), EC 6.3.2.17
   ATP + (6S)-5,6,7,8-tetrahydrofolate + L-glutamate <=> a tetrahydrofolate-glutamate + ADP + phosphate  (intracellular)
   Genes: HIB_14160
   KEGG R00942

15. GTP 8,9-lyase (cyclic pyranopterin monophosphate-forming) (MNXR61132_i), EC 4.1.99.18
   H2O + GTP <=> diphosphate(3-) + cyclic pyranopterin monophosphate hydrate  (intracellular)
   Genes: HIB_18520 or HIB_18530
   KEGG R09394

16. R09395 (MNXR61133_i)
   cyclic pyranopterin monophosphate hydrate + 2 a sulfur acceptor <=> Molybdopterin  (intracellular)
   Genes: HIB_18500 or HIB_18510
   KEGG R09395

17. R04638 (MNXR1717_i), EC 3.6.1.-, 3.6.1.n4
   H2O + 7,8-dihydroneopterin 3'-triphosphate(4-) <=> H(+) + diphosphate(3-) + 7,8-dihydroneopterin 3'-phosphate(2-)  (intracellular)
   KEGG R04638

18. R04621 (MNXR1716_i), EC 3.6.1.-
   phosphate + 7,8-dihydroneopterin <=> 7,8-dihydroneopterin 3'-phosphate(2-) + H2O  (intracellular)
   KEGG R04621

19. 5,6,7,8-tetrahydrofolate:NADP+ oxidoreductase (MNXR14707_i), EC 1.5.1.3
   2 H(+) + 2 NADPH + folate <=> 2 NADP(+) + (6S)-5,6,7,8-tetrahydrofolate  (intracellular)
   Genes: HIB_10320
   KEGG R00940

20. 7-aminomethyl-7-carbaguanine:NADP+ oxidoreductase (MNXR8748_i), EC 1.7.1.13
   3 H(+) + 7-cyano-7-deazaguanine + 2 NADPH <=> 7-ammoniomethyl-7-deazaguanine + 2 NADP(+)  (intracellular)
   Genes: HIB_14470 or MetaCyc_GHI0_1501_MONOMER
   KEGG R07605

21. GTP 8,9-hydrolase (MNXR59148_i), EC 3.5.4.16
   H(+) + H2O + GTP <=> Formamidopyrimidine nucleoside triphosphate  (intracellular)
   Genes: HIB_16550
   KEGG R00428

22. formamidopyrimidine nucleoside triphosphate amidohydrolase (MNXR59764_i), EC 3.5.4.16
   H2O + Formamidopyrimidine nucleoside triphosphate <=> 2 H(+) + formate + triaminopyrimidine triphosphate  (intracellular)
   Genes: HIB_16550
   KEGG R05046

23. 2,5-Diaminopyrimidine nucleoside triphosphate mutase (MNXR59765_i), EC 3.5.4.16
   H(+) + triaminopyrimidine triphosphate <=> 2,5-Diamino-6-(5'-triphosphoryl-3',4'-trihydroxy-2'-oxopentyl)- amino-4-oxopyrimidine  (intracellular)
   Genes: HIB_16550
   KEGG R05048

24. 2-Amino-4-hydroxy-6-(erythro-1,2,3-trihydroxypropyl) dihydropteridine triphosphate hydrolase (MNXR59688_i), EC 3.5.4.16
   H(+) + H2O + 7,8-dihydroneopterin 3'-triphosphate(4-) <=> 2,5-Diamino-6-(5'-triphosphoryl-3',4'-trihydroxy-2'-oxopentyl)- amino-4-oxopyrimidine  (intracellular)
   Genes: HIB_16550
   KEGG R04639

25. 7-carboxy-7-carbaguanine:ammonia ligase (ADP-forming) (MNXR19155_i), EC 6.3.4.20
   H(+) + H2O + 7-cyano-7-deazaguanine + ADP + phosphate <=> NH4(+) + ATP + 7-carboxy-7-deazaguanine  (intracellular)
   Genes: HIB_13460
   KEGG R09978

26. 2-amino-4-hydroxy-6-(erythro-1,2,3-trihydroxypropyl) dihydropteridine triphosphate lyase (MNXR4511_i), EC 4.2.3.12
   H(+) + triphosphate(4-) + 6-pyruvoyl-5,6,7,8-tetrahydropterin <=> H(+) + 7,8-dihydroneopterin 3'-triphosphate(4-)  (intracellular)
   Genes: HIB_13450 or MetaCyc_GHI0_1397_MONOMER
   KEGG R04286

27. 7,8-dihydroneopterin 3'-triphosphate acetaldehyde-lyase (6-carboxy-5,6,7,8-tetrahydropterin and triphosphate-forming) (MNXR19140_i), EC 4.1.2.50
   H(+) + H2O + 7,8-dihydroneopterin 3'-triphosphate(4-) <=> 2 H(+) + 6-carboxy-5,6,7,8-tetrahydropterin + triphosphate(4-) + acetaldehyde  (intracellular)
   Genes: HIB_13450
   KEGG R09959